De Novo Triacylglycerol Biosynthesis TG(8:0/i-18:0/i-22:0) (SMP0106643, PW107684)

Organism: Rattus norvegicus
Category: Metabolic

Steps
1. NADH + Dihydroxyacetone phosphate + Hydrogen Ion => NAD + Glycerol 3-phosphate; catalysed by Glycerol-3-phosphate dehydrogenase [NAD(+)], cytoplasmic (Gpd1l)
2. Octanoyl-CoA + Glycerol 3-phosphate => Coenzyme A + LPA(8:0/0:0); catalysed by Glycerol-3-phosphate acyltransferase 2, mitochondrial (Gpat2)
3. Transport: LPA(8:0/0:0) [Mitochondrial Outer Membrane] => LPA(8:0/0:0) [Endoplasmic Reticulum Membrane]
4. LPA(8:0/0:0) + Isooctadecanoyl-CoA => Coenzyme A + PA(8:0/i-18:0); catalysed by 1-acylglycerol-3-phosphate O-acyltransferase 1
5. Water + PA(8:0/i-18:0) => DG(8:0/i-18:0/0:0) + Phosphate; catalysed by Lipin 2
6. DG(8:0/i-18:0/0:0) + Isodocosanoyl-CoA => Coenzyme A + TG(8:0/i-18:0/i-22:0); catalysed by Diacylglycerol O-acyltransferase (Dgat1)

Linked pathways
Glycolysis via Dihydroxyacetone phosphate

Proteins
Glycerol-3-phosphate dehydrogenase [NAD(+)] (Gpd1l, D3ZAP9); Glycerol-3-phosphate acyltransferase 2, mitochondrial (Gpat2, D3ZI76); 1-acylglycerol-3-phosphate O-acyltransferase 1; Lipin 2; Diacylglycerol O-acyltransferase 1 (Dgat1, Q9ERM3)

Metabolites
Coenzyme A; DG(8:0/i-18:0/0:0); Dihydroxyacetone phosphate; Glycerol 3-phosphate; Hydrogen Ion; Isodocosanoyl-CoA; Isooctadecanoyl-CoA; LPA(8:0/0:0); NAD; NADH; Octanoyl-CoA; PA(8:0/i-18:0); Phosphate; TG(8:0/i-18:0/i-22:0); Water

Summary
A triglyceride (TG, triacylglycerol, TAG, or triacylglyceride) is an ester derived from glycerol and three fatty acids. Triglycerides are the main constituents of body fat in humans and other animals, as well as vegetable fat. They are also present in the blood to enable the bidirectional transference of adipose fat and blood glucose from the liver, and are a major component of human skin oils (Wikipedia). De novo biosynthesis of triglycerides is also known as the phosphatidic acid pathway, and it is mainly associated with the liver and adipose tissue. All membrane-localized enzymes are coloured dark green in the image. First, dihydroxyacetone phosphate (or glycerone phosphate) from glycolysis is used by the cytosolic enzyme glycerol-3-phosphate dehydrogenase [NAD(+)] to synthesize sn-glycerol 3-phosphate. Second, the mitochondrial outer membrane enzyme glycerol-3-phosphate acyltransferase esterifies an acyl-group to the sn-1 position of sn-glycerol 3-phosphate to form 1-acyl-sn-glycerol 3-phosphate (lysophosphatidic acid or LPA). The next three steps are localized to the endoplasmic reticulum membrane. The enzyme 1-acyl-sn-glycerol-3-phosphate acyltransferase converts LPA into phosphatidic acid (1,2-diacyl-sn-glycerol 3-phosphate) by esterifying an acyl-group to the sn-2 position of the glycerol backbone. Next, magnesium-dependent phosphatidate phosphatase catalyzes the conversion of phosphatidic acid into diacylglycerol. Last, the enzyme diacylglycerol O-acyltransferase synthesizes triacylglycerol from diacylglycerol and a fatty acyl-CoA.